One subsystem of KBase model GCF_000092905.1, a genome-scale metabolic model of Kyrpidia tusciae DSM 2912: 13 reactions and 13 genes.
The model file names no subsystems; reactions are grouped by the subsystem or pathway that their identifiers have in BiGG, VMH, KEGG or MetaCyc, so a group may be only a fragment of its pathway.

1. Nicotinamide ribonucleotide phosphohydrolase, EC 3.1.3.5
   H2O + Nicotinamide ribonucleotide => Phosphate + N-Ribosylnicotinamide  (cytosol)
   Genes: BTUS_RS12415

2. N-Ribosylnicotinamide:orthophosphate ribosyltransferase, EC 2.4.2.1
   Phosphate + N-Ribosylnicotinamide <=> H+ + Nicotinamide + Ribose 1-phosphate  (cytosol)
   Genes: BTUS_RS12360 and BTUS_RS06600

3. Nicotinamide amidohydrolase, EC 3.5.1.19, 3.5.1.4
   H2O + Nicotinamide => NH3 + Niacin  (cytosol)
   Genes: BTUS_RS10080 and BTUS_RS02125

4. Nicotinate D-ribonucleoside:orthophosphate ribosyltransferase, EC 2.4.2.1
   Phosphate + Nicotinate D-ribonucleoside <=> H+ + Niacin + Ribose 1-phosphate  (cytosol)
   Genes: BTUS_RS12360 and BTUS_RS06600

5. Nicotinate D-ribonucleotide:diphosphate phosphoribosyltransferase, EC 2.4.2.11
   PPi + Nicotinate ribonucleotide <=> PRPP + Niacin  (cytosol)
   Genes: BTUS_RS03140

6. Nicotinate-nucleotide:pyrophosphate phosphoribosyltransferase (carboxylating), EC 2.4.2.19
   H+ + PRPP + Quinolinate => CO2 + PPi + Nicotinate ribonucleotide  (cytosol)
   Genes: BTUS_RS00530

7. Nicotinate D-ribonucleotide phosphohydrolase, EC 3.1.3.5
   H2O + Nicotinate ribonucleotide => Phosphate + Nicotinate D-ribonucleoside  (cytosol)
   Genes: BTUS_RS12415

8. ATP:nicotinamide-nucleotide adenylyltransferase, EC 2.7.7.1, 2.7.7.18
   ATP + Nicotinate ribonucleotide <=> PPi + Deamido-NAD  (cytosol)
   Genes: BTUS_RS06005

9. Deamido-NAD+:L-glutamine amido-ligase (AMP-forming), EC 6.3.5.1
   H2O + ATP + L-Glutamine + Deamido-NAD => NAD + PPi + AMP + L-Glutamate + 2 H+  (cytosol)
   Genes: BTUS_RS04920

10. deamido-NAD+:ammonia ligase (AMP-forming), EC 6.3.1.5, 6.3.5.1
   ATP + NH3 + Deamido-NAD => NAD + PPi + AMP + 2 H+  (cytosol)
   Genes: BTUS_RS04925

11. ATP:NAD+ 2'-phosphotransferase, EC 2.7.1.23
   ATP + NAD <=> NADP + ADP + H+  (cytosol)
   Genes: BTUS_RS03755

12. L-aspartate:oxygen oxidoreductase, EC 1.4.3.16
   O2 + L-Aspartate => H2O2 + H+ + Iminoaspartate  (cytosol)
   Genes: BTUS_RS00525

13. glycerone phosphate:iminosuccinate alkyltransferase (cyclizing), EC 2.5.1.72
   Glycerone-phosphate + Iminoaspartate => 2 H2O + Phosphate + Quinolinate  (cytosol)
   Genes: BTUS_RS07325

Subsystem: Nicotinate and nicotinamide metabolism